A KEGG organism pathway
Organism: Conger conger (European conger) (Eukaryotes > Animals > Fishes > other Teleostei)
Derived from the reference map by orthology, which does not show that the pathway is active here.

[Reaction sequence 1]
(1) alpha-D-Glucose => alpha-D-Glucose 6-phosphate. ATP + alpha-D-Glucose <=> ADP + alpha-D-Glucose 6-phosphate (R01786, EC 2.7.1.2). Catalysed by glucokinase: gck (133140126), 133141904. Alternatively: alpha-D-Glucose + ADP <=> alpha-D-Glucose 6-phosphate + AMP (R09085, EC 2.7.1.147). Catalysed by ADP-dependent glucokinase: adpgk (133111353), adpgk2 (133134902).
(2) alpha-D-Glucose 6-phosphate <=> D-Fructose 6-phosphate (R13199, EC 5.3.1.9). Catalysed by glucose-6-phosphate isomerase: 133111654.
(3) D-Fructose 6-phosphate => D-Fructose 1,6-bisphosphate. ATP + D-Fructose 6-phosphate <=> ADP + D-Fructose 1,6-bisphosphate (R00756, EC 2.7.1.11). Catalysed by 6-phosphofructokinase 1: pfkmb (133109351), 133116984, pfklb (133123357), pfkpa (133125857), 133138330.
(4) D-Fructose 1,6-bisphosphate <=> Glycerone phosphate + D-Glyceraldehyde 3-phosphate (R01068, EC 4.1.2.13). Catalysed by fructose-bisphosphate aldolase, class I: aldoca (133107816), aldoaa (133115411), aldoab (133121872), aldob (133131006), aldocb (133132330).
(5) Glycerone phosphate <=> D-Glyceraldehyde 3-phosphate. D-Glyceraldehyde 3-phosphate <=> Glycerone phosphate (R01015, EC 5.3.1.1). Catalysed by triosephosphate isomerase (TIM): tpi1b (133124915), 133137820.
(6) D-Glyceraldehyde 3-phosphate <=> 3-Phospho-D-glyceroyl phosphate. D-Glyceraldehyde 3-phosphate + Orthophosphate + NAD+ <=> 3-Phospho-D-glyceroyl phosphate + NADH + H+ (R01061, EC 1.2.1.12). Catalysed by glyceraldehyde 3-phosphate dehydrogenase (phosphorylating): gapdh (133124564), 133137459.
(7) 3-Phospho-D-glyceroyl phosphate <=> 3-Phospho-D-glycerate. ATP + 3-Phospho-D-glycerate <=> ADP + 3-Phospho-D-glyceroyl phosphate (R01512, EC 2.7.2.3). Catalysed by phosphoglycerate kinase: pgk1 (133132969).
(8) 3-Phospho-D-glycerate <=> 2-Phospho-D-glycerate. 2-Phospho-D-glycerate <=> 3-Phospho-D-glycerate (R01518, EC 5.4.2.11). Catalysed by 2,3-bisphosphoglycerate-dependent phosphoglycerate mutase: pgam2 (133105599), 133118038, pgam1b (133122713).
(9) 2-Phospho-D-glycerate <=> Phosphoenolpyruvate. 2-Phospho-D-glycerate <=> Phosphoenolpyruvate + H2O (R00658, EC 4.2.1.11). Catalysed by enolase 1/2/3: eno1a (133109546), eno3 (133123927), 133124858, 133132636, 133132637, 133136776, 133138413; enolase 4: eno4 (133118615).
(10) Phosphoenolpyruvate => Pyruvate. ATP + Pyruvate <=> ADP + Phosphoenolpyruvate (R00200, EC 2.7.1.40). Catalysed by pyruvate kinase: 133111203, pkma (133130185), pklr (133130268).

[Reaction sequence 2 (genes listed for only part of it)]
(1) 2-Oxoglutarate + Enzyme N6-(lipoyl)lysine => [Dihydrolipoyllysine-residue succinyltransferase] S-succinyldihydrolipoyllysine. Reaction R00621 then R03316 or R01700. No gene is listed for this step.
(2) [Dihydrolipoyllysine-residue succinyltransferase] S-succinyldihydrolipoyllysine => Succinyl-CoA + Enzyme N6-(dihydrolipoyl)lysine. Succinyl-CoA + Enzyme N6-(dihydrolipoyl)lysine <=> CoA + [Dihydrolipoyllysine-residue succinyltransferase] S-succinyldihydrolipoyllysine (R02570, EC 2.3.1.61). Catalysed by 2-oxoglutarate dehydrogenase E2 component (dihydrolipoamide succinyltransferase): dlst (133108599), 133129724.
(3) Enzyme N6-(dihydrolipoyl)lysine => Enzyme N6-(lipoyl)lysine. Enzyme N6-(dihydrolipoyl)lysine + NAD+ <=> Enzyme N6-(lipoyl)lysine + NADH + H+ (R07618, EC 1.8.1.4). Catalysed by dihydrolipoyl dehydrogenase: dldh (133135714).
(4) Succinyl-CoA <=> Succinate. GTP + Succinate + CoA <=> GDP + Orthophosphate + Succinyl-CoA (R00432, EC 6.2.1.4). Catalysed by succinyl-CoA synthetase alpha subunit: suclg1 (133130840); succinyl-CoA synthetase beta subunit: suclg2 (133110659), 133117110, sucla2 (133125145). Alternatively: ITP + Succinate + CoA <=> IDP + Orthophosphate + Succinyl-CoA (R00727, EC 6.2.1.4). Catalysed by succinyl-CoA synthetase alpha subunit: suclg1; succinyl-CoA synthetase beta subunit: suclg2, 133117110, sucla2.
(5) Succinate <=> Fumarate. Quinone + Succinate <=> Hydroquinone + Fumarate (R02164, EC 1.3.5.1). Catalysed by succinate dehydrogenase (ubiquinone) flavoprotein subunit: sdha (133136555); succinate dehydrogenase (ubiquinone) iron-sulfur subunit: sdhb (133110494); succinate dehydrogenase (ubiquinone) cytochrome b560 subunit: sdhc (133136996); succinate dehydrogenase (ubiquinone) membrane anchor subunit: sdhdb (133107620).
(6) Fumarate <=> (S)-Malate. (S)-Malate <=> Fumarate + H2O (R01082, EC 4.2.1.2). Catalysed by fumarate hydratase, class II: fh (133121656).
(7) (S)-Malate <=> Oxaloacetate. (S)-Malate + NAD+ <=> Oxaloacetate + NADH + H+ (R00342, EC 1.1.1.37). Catalysed by malate dehydrogenase: mdh1ab (133118322), 133122246; malate dehydrogenase: mdh2 (133133782).

[Reaction sequence 3]
(1) beta-D-Glucose 6-phosphate => D-Glucono-1,5-lactone 6-phosphate. beta-D-Glucose 6-phosphate + NADP+ <=> D-Glucono-1,5-lactone 6-phosphate + NADPH + H+ (R02736, EC 1.1.1.363, 1.1.1.49). Catalysed by glucose-6-phosphate 1-dehydrogenase: 133110107, g6pd (133138701); hexose-6-phosphate dehydrogenase: h6pd (133109979). Alternatively: beta-D-Glucose 6-phosphate + NAD+ <=> D-Glucono-1,5-lactone 6-phosphate + NADH + H+ (R10907, EC 1.1.1.363). Catalysed by glucose-6-phosphate 1-dehydrogenase: 133110107, g6pd.
(2) D-Glucono-1,5-lactone 6-phosphate => 6-Phospho-D-gluconate. D-Glucono-1,5-lactone 6-phosphate + H2O <=> 6-Phospho-D-gluconate (R02035, EC 3.1.1.31). Catalysed by 6-phosphogluconolactonase: pgls (133115109); hexose-6-phosphate dehydrogenase: h6pd.
(3) 6-Phospho-D-gluconate => D-Ribulose 5-phosphate. 6-Phospho-D-gluconate + NADP+ <=> D-Ribulose 5-phosphate + CO2 + NADPH + H+ (R01528, EC 1.1.1.44). Catalysed by 6-phosphogluconate dehydrogenase: pgd (133138486). Alternatively: 6-Phospho-D-gluconate + NAD+ <=> D-Ribulose 5-phosphate + CO2 + NADH + H+ (R10221, EC 1.1.1.343). Catalysed by 6-phosphogluconate dehydrogenase: pgd.

[Reaction sequence 4]
(1) Oxaloacetate + Acetyl-CoA <=> Citrate. Citrate + CoA <=> Acetyl-CoA + H2O + Oxaloacetate (R00351, EC 2.3.3.1). Catalysed by citrate synthase: cs (133138432).
(2) Citrate => Isocitrate. Citrate <=> cis-Aconitate + H2O (R01325, EC 4.2.1.3). Catalysed by aconitate hydratase: 133114623, aco2 (133122344), aco1 (133135263). Then: Isocitrate <=> cis-Aconitate + H2O (R01900, EC 4.2.1.3). Catalysed by aconitate hydratase: 133114623, aco2, aco1. Alternatively: Citrate <=> Isocitrate (R01324, EC 4.2.1.3). Catalysed by aconitate hydratase: 133114623, aco2, aco1.
(3) Isocitrate => 2-Oxoglutarate. Isocitrate + NADP+ <=> Oxalosuccinate + NADPH + H+ (R01899, EC 1.1.1.42). Catalysed by isocitrate dehydrogenase: idh2 (133111666), 133116163, idh1 (133124255). Then: Oxalosuccinate <=> 2-Oxoglutarate + CO2 (R00268, EC 1.1.1.42). Catalysed by isocitrate dehydrogenase: idh2, 133116163, idh1. Alternatively: Isocitrate + NADP+ <=> 2-Oxoglutarate + CO2 + NADPH + H+ (R00267, EC 1.1.1.42). Catalysed by isocitrate dehydrogenase: idh2, 133116163, idh1. Alternatively: Isocitrate + NAD+ <=> 2-Oxoglutarate + CO2 + NADH + H+ (R00709, EC 1.1.1.41). Catalysed by isocitrate dehydrogenase (NAD+): idh3a (133111558), 133131267, idh3g (133139077), idh3b (133141830).

[Reaction sequence 5]
(1) Glycine + Lipoylprotein <=> [Protein]-S8-aminomethyldihydrolipoyllysine + CO2 (R03425, EC 1.4.4.2). Catalysed by glycine cleavage system P protein (glycine dehydrogenase): gldc (133140620), 133142017.
(2) [Protein]-S8-aminomethyldihydrolipoyllysine + Tetrahydrofolate <=> Dihydrolipoylprotein + 5,10-Methylenetetrahydrofolate + Ammonia (R04125, EC 2.1.2.10). Catalysed by glycine cleavage system T protein (aminomethyltransferase): amt (133138967).
(3) Dihydrolipoylprotein => Lipoylprotein. Dihydrolipoylprotein + NAD+ <=> Lipoylprotein + NADH + H+ (R03815, EC 1.8.1.4). Catalysed by dihydrolipoyl dehydrogenase: dldh.
(4) From the substrate of step 2: Glycine + Tetrahydrofolate => Ammonia + 5,10-Methylenetetrahydrofolate. Glycine + Tetrahydrofolate + NAD+ <=> 5,10-Methylenetetrahydrofolate + Ammonia + CO2 + NADH + H+ (R01221, EC 1.4.1.27). Catalysed by glycine cleavage system P protein (glycine dehydrogenase): gldc, 133142017; dihydrolipoyl dehydrogenase: dldh; glycine cleavage system T protein (aminomethyltransferase): amt; glycine cleavage system H protein: gcshb (133130346).

[Reaction sequence 6]
(1) 3-Phospho-D-glycerate => 3-Phosphonooxypyruvate. 3-Phospho-D-glycerate + NAD+ <=> 3-Phosphonooxypyruvate + NADH + H+ (R01513, EC 1.1.1.95). Catalysed by D-3-phosphoglycerate dehydrogenase / 2-oxoglutarate reductase: phgdh (133125230).
(2) 3-Phosphonooxypyruvate => O-Phospho-L-serine. O-Phospho-L-serine + 2-Oxoglutarate <=> 3-Phosphonooxypyruvate + L-Glutamate (R04173, EC 2.6.1.52). Catalysed by phosphoserine aminotransferase: psat1 (133141022).
(3) O-Phospho-L-serine => L-Serine. O-Phospho-L-serine + H2O <=> L-Serine + Orthophosphate (R00582, EC 3.1.3.3). Catalysed by phosphoserine phosphatase: psph (133132527).

[Reaction sequence 7 (genes listed for only part of it)]
(1) D-Fructose 6-phosphate + D-Glyceraldehyde 3-phosphate <=> D-Erythrose 4-phosphate + D-Xylulose 5-phosphate. Reaction R01067. No gene is listed for this step.
(2) D-Erythrose 4-phosphate + D-Fructose 6-phosphate <=> Sedoheptulose 7-phosphate + D-Glyceraldehyde 3-phosphate. Sedoheptulose 7-phosphate + D-Glyceraldehyde 3-phosphate <=> D-Erythrose 4-phosphate + D-Fructose 6-phosphate (R08575, EC 2.2.1.2). Catalysed by transaldolase: taldo1 (133131712).
(3) Sedoheptulose 7-phosphate + D-Glyceraldehyde 3-phosphate <=> D-Ribose 5-phosphate + D-Xylulose 5-phosphate. Reaction R01641. No gene is listed for this step.
(4) D-Xylulose 5-phosphate <=> D-Ribulose 5-phosphate. D-Ribulose 5-phosphate <=> D-Xylulose 5-phosphate (R01529, EC 5.1.3.1). Catalysed by ribulose-phosphate 3-epimerase: rpe (133124125).
(5) D-Ribulose 5-phosphate <=> D-Ribose 5-phosphate. D-Ribose 5-phosphate <=> D-Ribulose 5-phosphate (R01056, EC 5.3.1.6). Catalysed by ribose 5-phosphate isomerase A: rpia (133130604).

[Reaction sequence 8 (genes listed for only part of it)]
(1) CO2 + D-Ribulose 1,5-bisphosphate => 3-Phospho-D-glycerate. Reaction R00024. No gene is listed for this step.
(2) 3-Phospho-D-glycerate <=> 3-Phospho-D-glyceroyl phosphate. Reaction R01512 (pgk1), as in step 7 of reaction sequence 1.
(3) 3-Phospho-D-glyceroyl phosphate <=> D-Glyceraldehyde 3-phosphate. Reaction R01061 (gapdh, 133137459), as in step 6 of reaction sequence 1.
(4) D-Glyceraldehyde 3-phosphate <=> Glycerone phosphate. Reaction R01015 (tpi1b, 133137820), as in step 5 of reaction sequence 1.
(5) D-Glyceraldehyde 3-phosphate + Glycerone phosphate <=> D-Fructose 1,6-bisphosphate. Reaction R01068 (aldoca, aldoaa, aldoab, aldob, aldocb), as in step 4 of reaction sequence 1.
(6) D-Fructose 1,6-bisphosphate => D-Fructose 6-phosphate. D-Fructose 1,6-bisphosphate + H2O <=> D-Fructose 6-phosphate + Orthophosphate (R00762, EC 3.1.3.11). Catalysed by fructose-1,6-bisphosphatase I: fbp2 (133140279).
(7) D-Fructose 6-phosphate + D-Glyceraldehyde 3-phosphate <=> D-Erythrose 4-phosphate + D-Xylulose 5-phosphate. Reaction R01067. No gene is listed for this step.
(8) D-Erythrose 4-phosphate + Glycerone phosphate => Sedoheptulose 1,7-bisphosphate. Sedoheptulose 1,7-bisphosphate <=> Glycerone phosphate + D-Erythrose 4-phosphate (R01829, EC 4.1.2.13). Catalysed by fructose-bisphosphate aldolase, class I: aldoca, aldoaa, aldoab, aldob, aldocb.
(9) From the product of step 7: D-Erythrose 4-phosphate + D-Fructose 6-phosphate <=> Sedoheptulose 7-phosphate + D-Glyceraldehyde 3-phosphate. Reaction R08575 (taldo1), as in step 2 of reaction sequence 7.
(10) From the product of step 8: Sedoheptulose 1,7-bisphosphate => Sedoheptulose 7-phosphate. Reaction R01845. No gene is listed for this step.
(11) Sedoheptulose 7-phosphate + D-Glyceraldehyde 3-phosphate <=> D-Ribose 5-phosphate + D-Xylulose 5-phosphate. Reaction R01641. No gene is listed for this step.
(12) D-Ribose 5-phosphate <=> D-Ribulose 5-phosphate. Reaction R01056 (rpia), as in step 5 of reaction sequence 7.
(13) From the product of step 11: D-Xylulose 5-phosphate <=> D-Ribulose 5-phosphate. Reaction R01529 (rpe), as in step 4 of reaction sequence 7.
(14) D-Ribulose 5-phosphate => D-Ribulose 1,5-bisphosphate. Reaction R01523. No gene is listed for this step.

[Reaction sequence 9 (genes listed for only part of it)]
(1) D-Ribulose 1,5-bisphosphate => 2-Phosphoglycolate + 3-Phospho-D-glycerate. Reaction R03140. No gene is listed for this step.
(2) 2-Phosphoglycolate => Glycolate. 2-Phosphoglycolate + H2O <=> Glycolate + Orthophosphate (R01334, EC 3.1.3.18). Catalysed by phosphoglycolate phosphatase: pgp (133121776).
(3) Glycolate + Oxygen <=> Glyoxylate + Hydrogen peroxide (R00475, EC 1.1.3.15). Catalysed by (S)-2-hydroxy-acid oxidase: hao2 (133116269), hao1 (133138549), 133140995.
(4) Hydrogen peroxide => Oxygen. 2 Hydrogen peroxide <=> Oxygen + 2 H2O (R00009, EC 1.11.1.6). Catalysed by catalase: cat (133111148).
(5) From the product of step 3: Glyoxylate + L-Glutamate => 2-Oxoglutarate + Glycine. Glycine + 2-Oxoglutarate <=> Glyoxylate + L-Glutamate (R00372, EC 2.6.1.44). Catalysed by alanine-glyoxylate transaminase / (R)-3-amino-2-methylpropionate-pyruvate transaminase: agxt2 (133142304); alanine-glyoxylate transaminase / serine-glyoxylate transaminase / serine-pyruvate transaminase: agxta (133127787), agxtb (133129253).
  Alternative to step 5: Glyoxylate => Glycine. L-Alanine + Glyoxylate <=> Pyruvate + Glycine (R00369, EC 2.6.1.44). Catalysed by alanine-glyoxylate transaminase / (R)-3-amino-2-methylpropionate-pyruvate transaminase: agxt2; alanine-glyoxylate transaminase / serine-glyoxylate transaminase / serine-pyruvate transaminase: agxta, agxtb.
(6) Glycine => L-Serine. 5,10-Methylenetetrahydrofolate + Glycine + H2O <=> Tetrahydrofolate + L-Serine (R00945, EC 2.1.2.1). Catalysed by glycine hydroxymethyltransferase: shmt2 (133110191), shmt1 (133113992).
(7) L-Serine + Glyoxylate <=> Hydroxypyruvate + Glycine (R00588, EC 2.6.1.45). Catalysed by alanine-glyoxylate transaminase / serine-glyoxylate transaminase / serine-pyruvate transaminase: agxta, agxtb.
(8) Hydroxypyruvate => D-Glycerate. Reaction R01388 or R01392. No gene is listed for this step.
(9) D-Glycerate => 3-Phospho-D-glycerate. Reaction R01514. No gene is listed for this step.
(10) From the product of step 7: Glycine => Ammonia. Reaction R01221 (gldc, 133142017, dldh, amt, gcshb), as in step 4 of reaction sequence 5.

[Reaction sequence 10 (genes listed for only part of it)]
(1) Propanoyl-CoA => Propenoyl-CoA. Electron-transferring flavoprotein + Propanoyl-CoA <=> Reduced electron-transferring flavoprotein + Propenoyl-CoA (R04432, EC 1.3.8.1). Catalysed by butyryl-CoA dehydrogenase: acads (133141805). Alternatively: Propanoyl-CoA + Oxygen <=> Propenoyl-CoA + Hydrogen peroxide (R12356, EC 1.3.3.6). Catalysed by acyl-CoA oxidase: acox1 (133121852), acox3 (133135136).
(2) Propenoyl-CoA => 3-Hydroxypropionyl-CoA. 3-Hydroxypropionyl-CoA <=> Propenoyl-CoA + H2O (R03045, EC 4.2.1.17, 4.2.1.-). Catalysed by enoyl-CoA hydratase: echs1 (133118425); multifunctional beta-oxidation protein: 133132648.
(3) 3-Hydroxypropionyl-CoA => 3-Hydroxypropanoate. 3-Hydroxypropanoate + CoA <=> 3-Hydroxypropionyl-CoA + H2O (R03158, EC 3.1.2.4). Catalysed by 3-hydroxyisobutyryl-CoA hydrolase: hibch (133116583).
(4) 3-Hydroxypropanoate => 3-Oxopropanoate. Reaction R01608. No gene is listed for this step.
(5) 3-Oxopropanoate => Acetyl-CoA. 3-Oxopropanoate + CoA + NAD+ <=> Acetyl-CoA + CO2 + NADH + H+ (R00705, EC 1.2.1.18, 1.2.1.27). Catalysed by malonate-semialdehyde dehydrogenase (acetylating) / methylmalonate-semialdehyde dehydrogenase: aldh6a1 (133122232). Alternatively: 3-Oxopropanoate + CoA + NADP+ <=> Acetyl-CoA + CO2 + NADPH + H+ (R00706, EC 1.2.1.18). Catalysed by malonate-semialdehyde dehydrogenase (acetylating) / methylmalonate-semialdehyde dehydrogenase: aldh6a1.

[Reaction sequence 11 (genes listed for only part of it)]
(1) Phosphoenolpyruvate => Oxaloacetate. Reaction R00345. No gene is listed for this step.
(2) Oxaloacetate <=> L-Aspartate. L-Aspartate + 2-Oxoglutarate <=> Oxaloacetate + L-Glutamate (R00355, EC 2.6.1.1). Catalysed by aspartate aminotransferase, cytoplasmic: 133115379, 133118603, 133140002; aspartate aminotransferase, mitochondrial: 133130368.
(3) L-Aspartate <=> Oxaloacetate. Reaction R00355 (133115379, 133118603, 133140002, 133130368), as in step 2 of reaction sequence 11.
(4) Oxaloacetate <=> (S)-Malate. Reaction R00342 (mdh1ab, 133122246, mdh2), as in step 7 of reaction sequence 2.
(5) (S)-Malate <=> Pyruvate. (S)-Malate + NAD+ <=> Pyruvate + CO2 + NADH + H+ (R00214, EC 1.1.1.38). Catalysed by malate dehydrogenase (oxaloacetate-decarboxylating): me2 (133140771).
(6) Pyruvate <=> L-Alanine. L-Alanine + 2-Oxoglutarate <=> Pyruvate + L-Glutamate (R00258, EC 2.6.1.2). Catalysed by alanine transaminase: 133111569, 133126315, 133127468, gpt2 (133130728), gpt (133136822), 133137639, 133137643.
(7) L-Alanine <=> Pyruvate. Reaction R00258 (133111569, 133126315, 133127468, gpt2, gpt, 133137639, 133137643), as in step 6 of reaction sequence 11.
(8) Pyruvate => Phosphoenolpyruvate. Reaction R00206. No gene is listed for this step.

[Reaction sequence 12 (genes listed for only part of it)]
(1) Propanoyl-CoA => (S)-Methylmalonyl-CoA. ATP + Propanoyl-CoA + HCO3- <=> ADP + Orthophosphate + (S)-Methylmalonyl-CoA (R01859, EC 6.4.1.3). Catalysed by propionyl-CoA carboxylase alpha subunit: pcca (133116365); propionyl-CoA carboxylase beta subunit: pccb (133128541).
(2) (S)-Methylmalonyl-CoA => (R)-Methylmalonyl-CoA. (R)-Methylmalonyl-CoA <=> (S)-Methylmalonyl-CoA (R02765, EC 5.1.99.1). Catalysed by methylmalonyl-CoA/ethylmalonyl-CoA epimerase: mcee (133112095).
(3) (R)-Methylmalonyl-CoA => Succinyl-CoA. Reaction R00833. No gene is listed for this step.

[Further reactions]
  Crotonoyl-CoA <=> (S)-3-Hydroxybutanoyl-CoA. (S)-3-Hydroxybutanoyl-CoA <=> Crotonoyl-CoA + H2O (R03026, EC 4.2.1.17). Catalysed by enoyl-CoA hydratase: echs1.
  Acetoacetyl-CoA <=> Acetyl-CoA. 2 Acetyl-CoA <=> CoA + Acetoacetyl-CoA (R00238, EC 2.3.1.9). Catalysed by acetyl-CoA C-acetyltransferase: acat2 (133127987), acat1 (133132851).
  (2S)-Ethylmalonyl-CoA <=> (2R)-Ethylmalonyl-CoA (R09979, EC 5.1.99.1). Catalysed by methylmalonyl-CoA/ethylmalonyl-CoA epimerase: mcee.
  Pyruvate => Oxaloacetate. ATP + Pyruvate + HCO3- <=> ADP + Orthophosphate + Oxaloacetate (R00344, EC 6.4.1.1). Catalysed by pyruvate carboxylase: 133120156, 133124235.
  D-Glycerate => 2-Phospho-D-glycerate. D-Glycerate + ATP <=> 2-Phospho-D-glycerate + ADP (R08572, EC 2.7.1.165). Catalysed by glycerate 2-kinase: glyctk (133138600).
  Acetate => Acetyl-CoA. ATP + Acetate + CoA <=> AMP + Diphosphate + Acetyl-CoA (R00235, EC 6.2.1.1). Catalysed by acetyl-CoA synthetase: 133109823, acss1 (133117953), 133128475, acss2l (133136960), acss2 (133138450).
  Glycerone => Glycerone phosphate. ATP + Glycerone <=> ADP + Glycerone phosphate (R01011, EC 2.7.1.29). Catalysed by triose/dihydroxyacetone kinase / FAD-AMP lyase (cyclizing): tkfc (133135025).
  (S)-Malate <=> Pyruvate + CO2. (S)-Malate + NADP+ <=> Pyruvate + CO2 + NADPH + H+ (R00216, EC 1.1.1.40). Catalysed by malate dehydrogenase (oxaloacetate-decarboxylating)(NADP+): me3 (133116510), me1 (133135053).
  D-Ribose 5-phosphate <=> 5-Phospho-alpha-D-ribose 1-diphosphate. ATP + D-Ribose 5-phosphate <=> AMP + 5-Phospho-alpha-D-ribose 1-diphosphate (R01049, EC 2.7.6.1). Catalysed by ribose-phosphate pyrophosphokinase: 133116526, prps1b (133124666), prps1a (133132131).
  2-Oxoglutarate <=> L-Glutamate. L-Glutamate + NADP+ + H2O <=> 2-Oxoglutarate + Ammonia + NADPH + H+ (R00248, EC 1.4.1.3). Catalysed by glutamate dehydrogenase (NAD(P)+): 133118208, glud1b (133121709).
  Pyruvate => Acetyl-CoA. Pyruvate + CoA + NAD+ <=> Acetyl-CoA + CO2 + NADH + H+ (R00209, EC 1.2.1.104). Catalysed by pyruvate dehydrogenase E1 component subunit alpha: 133134103; pyruvate dehydrogenase E1 component subunit beta: pdhb (133109578), 133139397; dihydrolipoyl dehydrogenase: dldh; pyruvate dehydrogenase E2 component (dihydrolipoyllysine-residue acetyltransferase): 133107712, dlat (133133100).
  Butanoyl-CoA => Crotonoyl-CoA. Butanoyl-CoA + FAD <=> FADH2 + Crotonoyl-CoA (R01175, EC 1.3.3.6, 1.3.8.1). Catalysed by acyl-CoA oxidase: acox1, acox3; butyryl-CoA dehydrogenase: acads.
  2-Oxoglutarate => Succinyl-CoA. 2-Oxoglutarate + CoA + NAD+ <=> Succinyl-CoA + CO2 + NADH + H+ (R08549, EC 1.2.1.105). Catalysed by dihydrolipoyl dehydrogenase: dldh; 2-oxoglutarate dehydrogenase E2 component (dihydrolipoamide succinyltransferase): dlst, 133129724.
  alpha-D-Glucose 6-phosphate <=> beta-D-Fructose 6-phosphate (R02740, EC 5.3.1.9). Catalysed by glucose-6-phosphate isomerase: 133111654.
  L-Serine => Ammonia + Pyruvate. L-Serine <=> Pyruvate + Ammonia (R00220, EC 4.3.1.17, 4.3.1.19). Catalysed by threonine dehydratase: 133117904; L-serine/L-threonine ammonia-lyase: 133139964, sdsl (133142400).
  Ammonia => Carbamoyl phosphate. 2 ATP + Ammonia + CO2 + H2O <=> 2 ADP + Orthophosphate + Carbamoyl phosphate (R00149, EC 6.3.4.16). Catalysed by carbamoyl-phosphate synthase (ammonia): cps1 (133123781).
  D-Gluconic acid => 6-Phospho-D-gluconate. ATP + D-Gluconic acid <=> ADP + 6-Phospho-D-gluconate (R01737, EC 2.7.1.12). Catalysed by gluconokinase: 133140947.
  Formaldehyde => Formate. S-Formylglutathione + H2O <=> Formate + Glutathione (R00527, EC 3.1.2.12). Catalysed by S-formylglutathione hydrolase: esd (133124320).
  Formaldehyde => Formate. S-(Hydroxymethyl)glutathione + NAD+ <=> S-Formylglutathione + NADH + H+ (R06983, EC 1.1.1.284). Catalysed by S-(hydroxymethyl)glutathione dehydrogenase / alcohol dehydrogenase: 133130022, 133130023, 133130050, 133130312, 133130353, 133130377, 133130821, 133131280.
  D-Glucono-1,5-lactone => D-Gluconic acid. D-Glucono-1,5-lactone + H2O <=> D-Gluconic acid (R01519, EC 3.1.1.17). Catalysed by gluconolactonase: rgn (133116681).

Name of this pathway: Carbon metabolism - Conger conger (European conger)
KEGG pathway ccog01200
Class: Pathway map

[Modules complete in this genome]
  Serine biosynthesis, glycerate-3P => serine (M00020)
  Citrate cycle, first carbon oxidation, oxaloacetate => 2-oxoglutarate (M00010)
  Citrate cycle, second carbon oxidation, 2-oxoglutarate => oxaloacetate (M00011)
  Glycolysis, core module involving three-carbon compounds (M00002)
  PRPP biosynthesis, ribose-5P => PRPP (M00005)
  Pentose phosphate pathway, oxidative phase, glucose-6P => ribulose-5P (M00006)
  Glycolysis (Embden-Meyerhof pathway), glucose => pyruvate (M00001)
  Pentose phosphate pathway, non-oxidative phase, fructose-6P => ribose-5P (M00007)
  Glycine cleavage system (M00621)
  Pyruvate oxidation, pyruvate => acetyl-CoA (M00307)
